matlab_r5 (LabFisUFV/lista-GEM): Reactions with no subsystem (part 4 of 6)
Organism: an organism or community that the file does not name
807 reactions and 205 genes.

413. PI 3-P 5-kinase (1-16:0, 2-18:1), vacuolar membrane
   1-phosphatidyl-1D-myo-inositol 3-phosphate (1-16:0, 2-18:1) + ATP → H+ + 1-phosphatidyl-1D-myo-inositol 3,5-bisphosphate (1-16:0, 2-18:1) + ADP  (vacuolar membrane)
   Genes: RHTO_03528

414. PI 3,5-P2 phosphatase (1-16:0, 2-18:1), vacuolar membrane
   H2O + 1-phosphatidyl-1D-myo-inositol 3,5-bisphosphate (1-16:0, 2-18:1) → phosphate + 1-phosphatidyl-1D-myo-inositol 3-phosphate (1-16:0, 2-18:1)  (vacuolar membrane)
   Genes: RHTO_02964

415. phosphatidylinositol 3-kinase (1-16:0, 2-18:2), vacuolar membrane
   1-phosphatidyl-1D-myo-inositol (1-16:0, 2-18:2) + ATP → 1-phosphatidyl-1D-myo-inositol 3-phosphate (1-16:0, 2-18:2) + H+ + ADP  (vacuolar membrane)
   Genes: RHTO_00351 and RHTO_02082

416. PI 3-P 5-kinase (1-16:0, 2-18:2), vacuolar membrane
   1-phosphatidyl-1D-myo-inositol 3-phosphate (1-16:0, 2-18:2) + ATP → 1-phosphatidyl-1D-myo-inositol 3,5-bisphosphate (1-16:0, 2-18:2) + H+ + ADP  (vacuolar membrane)
   Genes: RHTO_03528

417. PI 3,5-P2 phosphatase (1-16:0, 2-18:2), vacuolar membrane
   1-phosphatidyl-1D-myo-inositol 3,5-bisphosphate (1-16:0, 2-18:2) + H2O → 1-phosphatidyl-1D-myo-inositol 3-phosphate (1-16:0, 2-18:2) + phosphate  (vacuolar membrane)
   Genes: RHTO_02964

418. phosphatidylinositol 3-kinase (1-16:0, 2-18:3), vacuolar membrane
   1-phosphatidyl-1D-myo-inositol (1-16:0, 2-18:3) + ATP → 1-phosphatidyl-1D-myo-inositol 3-phosphate (1-16:0, 2-18:3) + H+ + ADP  (vacuolar membrane)
   Genes: RHTO_00351 and RHTO_02082

419. PI 3-P 5-kinase (1-16:0, 2-18:3), vacuolar membrane
   1-phosphatidyl-1D-myo-inositol 3-phosphate (1-16:0, 2-18:3) + ATP → 1-phosphatidyl-1D-myo-inositol 3,5-bisphosphate (1-16:0, 2-18:3) + H+ + ADP  (vacuolar membrane)
   Genes: RHTO_03528

420. PI 3,5-P2 phosphatase (1-16:0, 2-18:3), vacuolar membrane
   1-phosphatidyl-1D-myo-inositol 3,5-bisphosphate (1-16:0, 2-18:3) + H2O → 1-phosphatidyl-1D-myo-inositol 3-phosphate (1-16:0, 2-18:3) + phosphate  (vacuolar membrane)
   Genes: RHTO_02964

421. phosphatidylinositol 3-kinase (1-18:0, 2-18:1), vacuolar membrane
   ATP + 1-phosphatidyl-1D-myo-inositol (1-18:0, 2-18:1) → H+ + 1-phosphatidyl-1D-myo-inositol 3-phosphate (1-18:0, 2-18:1) + ADP  (vacuolar membrane)
   Genes: RHTO_00351 and RHTO_02082

422. PI 3-P 5-kinase (1-18:0, 2-18:1), vacuolar membrane
   1-phosphatidyl-1D-myo-inositol 3-phosphate (1-18:0, 2-18:1) + ATP → H+ + 1-phosphatidyl-1D-myo-inositol 3,5-bisphosphate (1-18:0, 2-18:1) + ADP  (vacuolar membrane)
   Genes: RHTO_03528

423. PI 3,5-P2 phosphatase (1-18:0, 2-18:1), vacuolar membrane
   H2O + 1-phosphatidyl-1D-myo-inositol 3,5-bisphosphate (1-18:0, 2-18:1) → phosphate + 1-phosphatidyl-1D-myo-inositol 3-phosphate (1-18:0, 2-18:1)  (vacuolar membrane)
   Genes: RHTO_02964

424. phosphatidylinositol 3-kinase (1-18:0, 2-18:2), vacuolar membrane
   1-phosphatidyl-1D-myo-inositol (1-18:0, 2-18:2) + ATP → 1-phosphatidyl-1D-myo-inositol 3-phosphate (1-18:0, 2-18:2) + H+ + ADP  (vacuolar membrane)
   Genes: RHTO_00351 and RHTO_02082

425. PI 3-P 5-kinase (1-18:0, 2-18:2), vacuolar membrane
   1-phosphatidyl-1D-myo-inositol 3-phosphate (1-18:0, 2-18:2) + ATP → 1-phosphatidyl-1D-myo-inositol 3,5-bisphosphate (1-18:0, 2-18:2) + H+ + ADP  (vacuolar membrane)
   Genes: RHTO_03528

426. PI 3,5-P2 phosphatase (1-18:0, 2-18:2), vacuolar membrane
   1-phosphatidyl-1D-myo-inositol 3,5-bisphosphate (1-18:0, 2-18:2) + H2O → 1-phosphatidyl-1D-myo-inositol 3-phosphate (1-18:0, 2-18:2) + phosphate  (vacuolar membrane)
   Genes: RHTO_02964

427. phosphatidylinositol 3-kinase (1-18:0, 2-18:3), vacuolar membrane
   1-phosphatidyl-1D-myo-inositol (1-18:0, 2-18:3) + ATP → 1-phosphatidyl-1D-myo-inositol 3-phosphate (1-18:0, 2-18:3) + H+ + ADP  (vacuolar membrane)
   Genes: RHTO_00351 and RHTO_02082

428. PI 3-P 5-kinase (1-18:0, 2-18:3), vacuolar membrane
   1-phosphatidyl-1D-myo-inositol 3-phosphate (1-18:0, 2-18:3) + ATP → 1-phosphatidyl-1D-myo-inositol 3,5-bisphosphate (1-18:0, 2-18:3) + H+ + ADP  (vacuolar membrane)
   Genes: RHTO_03528

429. PI 3,5-P2 phosphatase (1-18:0, 2-18:3), vacuolar membrane
   1-phosphatidyl-1D-myo-inositol 3,5-bisphosphate (1-18:0, 2-18:3) + H2O → 1-phosphatidyl-1D-myo-inositol 3-phosphate (1-18:0, 2-18:3) + phosphate  (vacuolar membrane)
   Genes: RHTO_02964

430. phosphatidylinositol 3-kinase (1-16:0, 2-16:1), vacuolar membrane
   ATP + 1-phosphatidyl-1D-myo-inositol (1-16:0, 2-16:1) → H+ + ADP + 1-phosphatidyl-1D-myo-inositol 3-phosphate (1-16:0, 2-16:1)  (vacuolar membrane)
   Genes: RHTO_00351 and RHTO_02082

431. PI 3-P 5-kinase (1-16:0, 2-16:1), vacuolar membrane
   ATP + 1-phosphatidyl-1D-myo-inositol 3-phosphate (1-16:0, 2-16:1) → H+ + ADP + 1-phosphatidyl-1D-myo-inositol 3,5-bisphosphate (1-16:0, 2-16:1)  (vacuolar membrane)
   Genes: RHTO_03528

432. PI 3,5-P2 phosphatase (1-16:0, 2-16:1), vacuolar membrane
   H2O + 1-phosphatidyl-1D-myo-inositol 3,5-bisphosphate (1-16:0, 2-16:1) → phosphate + 1-phosphatidyl-1D-myo-inositol 3-phosphate (1-16:0, 2-16:1)  (vacuolar membrane)
   Genes: RHTO_02964

433. phosphatidylinositol 3-kinase (1-18:0, 2-16:1), vacuolar membrane
   ATP + 1-phosphatidyl-1D-myo-inositol (1-18:0, 2-16:1) → H+ + ADP + 1-phosphatidyl-1D-myo-inositol 3-phosphate (1-18:0, 2-16:1)  (vacuolar membrane)
   Genes: RHTO_00351 and RHTO_02082

434. PI 3-P 5-kinase (1-18:0, 2-16:1), vacuolar membrane
   ATP + 1-phosphatidyl-1D-myo-inositol 3-phosphate (1-18:0, 2-16:1) → H+ + ADP + 1-phosphatidyl-1D-myo-inositol 3,5-bisphosphate (1-18:0, 2-16:1)  (vacuolar membrane)
   Genes: RHTO_03528

435. PI 3,5-P2 phosphatase (1-18:0, 2-16:1), vacuolar membrane
   H2O + 1-phosphatidyl-1D-myo-inositol 3,5-bisphosphate (1-18:0, 2-16:1) → phosphate + 1-phosphatidyl-1D-myo-inositol 3-phosphate (1-18:0, 2-16:1)  (vacuolar membrane)
   Genes: RHTO_02964

436. phosphatidylinositol 4-kinase (1-16:0, 2-18:1), vacuolar membrane
   ATP + 1-phosphatidyl-1D-myo-inositol (1-16:0, 2-18:1) → H+ + ADP + 1-phosphatidyl-1D-myo-inositol 4-phosphate (1-16:0, 2-18:1)  (vacuolar membrane)
   Genes: RHTO_02338

437. phosphatidylinositol 4-kinase (1-16:0, 2-18:2), vacuolar membrane
   1-phosphatidyl-1D-myo-inositol (1-16:0, 2-18:2) + ATP → H+ + ADP + 1-phosphatidyl-1D-myo-inositol 4-phosphate (1-16:0, 2-18:2)  (vacuolar membrane)
   Genes: RHTO_02338

438. phosphatidylinositol 4-kinase (1-16:0, 2-18:3), vacuolar membrane
   1-phosphatidyl-1D-myo-inositol (1-16:0, 2-18:3) + ATP → H+ + ADP + 1-phosphatidyl-1D-myo-inositol 4-phosphate (1-16:0, 2-18:3)  (vacuolar membrane)
   Genes: RHTO_02338

439. phosphatidylinositol 4-kinase (1-18:0, 2-18:1), vacuolar membrane
   ATP + 1-phosphatidyl-1D-myo-inositol (1-18:0, 2-18:1) → H+ + ADP + 1-phosphatidyl-1D-myo-inositol 4-phosphate (1-18:0, 2-18:1)  (vacuolar membrane)
   Genes: RHTO_02338

440. phosphatidylinositol 4-kinase (1-18:0, 2-18:2), vacuolar membrane
   1-phosphatidyl-1D-myo-inositol (1-18:0, 2-18:2) + ATP → H+ + ADP + 1-phosphatidyl-1D-myo-inositol 4-phosphate (1-18:0, 2-18:2)  (vacuolar membrane)
   Genes: RHTO_02338

441. phosphatidylinositol 4-kinase (1-18:0, 2-18:3), vacuolar membrane
   1-phosphatidyl-1D-myo-inositol (1-18:0, 2-18:3) + ATP → H+ + ADP + 1-phosphatidyl-1D-myo-inositol 4-phosphate (1-18:0, 2-18:3)  (vacuolar membrane)
   Genes: RHTO_02338

442. phosphatidylinositol 4-kinase (1-16:0, 2-16:1), vacuolar membrane
   ATP + 1-phosphatidyl-1D-myo-inositol (1-16:0, 2-16:1) → H+ + ADP + 1-phosphatidyl-1D-myo-inositol 4-phosphate (1-16:0, 2-16:1)  (vacuolar membrane)
   Genes: RHTO_02338

443. phosphatidylinositol 4-kinase (1-18:0, 2-16:1), vacuolar membrane
   ATP + 1-phosphatidyl-1D-myo-inositol (1-18:0, 2-16:1) → H+ + ADP + 1-phosphatidyl-1D-myo-inositol 4-phosphate (1-18:0, 2-16:1)  (vacuolar membrane)
   Genes: RHTO_02338

444. phosphatidylinositol 4-kinase (1-16:0, 2-18:1), nucleus
   ATP + 1-phosphatidyl-1D-myo-inositol (1-16:0, 2-18:1) → ADP + H+ + 1-phosphatidyl-1D-myo-inositol 4-phosphate (1-16:0, 2-18:1)  (nucleus)
   Genes: RHTO_02780 or RHTO_03971

445. PI 4-P 5-kinase (1-16:0, 2-18:1), nucleus
   ATP + 1-phosphatidyl-1D-myo-inositol 4-phosphate (1-16:0, 2-18:1) → ADP + H+ + 1-phosphatidyl-1D-myo-inositol 4,5-bisphosphate (1-16:0, 2-18:1)  (nucleus)
   Genes: RHTO_00646

446. PI 4,5-P2 phospholipase C (1-16:0, 2-18:1), nucleus
   H2O + 1-phosphatidyl-1D-myo-inositol 4,5-bisphosphate (1-16:0, 2-18:1) → 1D-myo-inositol 1,4,5-trisphosphate + H+ + diglyceride (1-16:0, 2-18:1)  (nucleus)
   Genes: RHTO_03876

447. phosphatidylinositol 4-kinase (1-16:0, 2-18:2), nucleus
   1-phosphatidyl-1D-myo-inositol (1-16:0, 2-18:2) + ATP → 1-phosphatidyl-1D-myo-inositol 4-phosphate (1-16:0, 2-18:2) + ADP + H+  (nucleus)
   Genes: RHTO_02780 or RHTO_03971

448. PI 4-P 5-kinase (1-16:0, 2-18:2), nucleus
   1-phosphatidyl-1D-myo-inositol 4-phosphate (1-16:0, 2-18:2) + ATP → 1-phosphatidyl-1D-myo-inositol 4,5-bisphosphate (1-16:0, 2-18:2) + ADP + H+  (nucleus)
   Genes: RHTO_00646

449. PI 4,5-P2 phospholipase C (1-16:0, 2-18:2), nucleus
   1-phosphatidyl-1D-myo-inositol 4,5-bisphosphate (1-16:0, 2-18:2) + H2O → diglyceride (1-16:0, 2-18:2) + 1D-myo-inositol 1,4,5-trisphosphate + H+  (nucleus)
   Genes: RHTO_03876

450. phosphatidylinositol 4-kinase (1-16:0, 2-18:3), nucleus
   1-phosphatidyl-1D-myo-inositol (1-16:0, 2-18:3) + ATP → 1-phosphatidyl-1D-myo-inositol 4-phosphate (1-16:0, 2-18:3) + ADP + H+  (nucleus)
   Genes: RHTO_02780 or RHTO_03971

451. PI 4-P 5-kinase (1-16:0, 2-18:3), nucleus
   1-phosphatidyl-1D-myo-inositol 4-phosphate (1-16:0, 2-18:3) + ATP → 1-phosphatidyl-1D-myo-inositol 4,5-bisphosphate (1-16:0, 2-18:3) + ADP + H+  (nucleus)
   Genes: RHTO_00646

452. PI 4,5-P2 phospholipase C (1-16:0, 2-18:3), nucleus
   1-phosphatidyl-1D-myo-inositol 4,5-bisphosphate (1-16:0, 2-18:3) + H2O → diglyceride (1-16:0, 2-18:3) + 1D-myo-inositol 1,4,5-trisphosphate + H+  (nucleus)
   Genes: RHTO_03876

453. phosphatidylinositol 4-kinase (1-18:0, 2-18:1), nucleus
   ATP + 1-phosphatidyl-1D-myo-inositol (1-18:0, 2-18:1) → ADP + H+ + 1-phosphatidyl-1D-myo-inositol 4-phosphate (1-18:0, 2-18:1)  (nucleus)
   Genes: RHTO_02780 or RHTO_03971

454. PI 4-P 5-kinase (1-18:0, 2-18:1), nucleus
   ATP + 1-phosphatidyl-1D-myo-inositol 4-phosphate (1-18:0, 2-18:1) → ADP + H+ + 1-phosphatidyl-1D-myo-inositol 4,5-bisphosphate (1-18:0, 2-18:1)  (nucleus)
   Genes: RHTO_00646

455. PI 4,5-P2 phospholipase C (1-18:0, 2-18:1), nucleus
   H2O + 1-phosphatidyl-1D-myo-inositol 4,5-bisphosphate (1-18:0, 2-18:1) → 1D-myo-inositol 1,4,5-trisphosphate + H+ + diglyceride (1-18:0, 2-18:1)  (nucleus)
   Genes: RHTO_03876

456. phosphatidylinositol 4-kinase (1-18:0, 2-18:2), nucleus
   1-phosphatidyl-1D-myo-inositol (1-18:0, 2-18:2) + ATP → 1-phosphatidyl-1D-myo-inositol 4-phosphate (1-18:0, 2-18:2) + ADP + H+  (nucleus)
   Genes: RHTO_02780 or RHTO_03971

457. PI 4-P 5-kinase (1-18:0, 2-18:2), nucleus
   1-phosphatidyl-1D-myo-inositol 4-phosphate (1-18:0, 2-18:2) + ATP → 1-phosphatidyl-1D-myo-inositol 4,5-bisphosphate (1-18:0, 2-18:2) + ADP + H+  (nucleus)
   Genes: RHTO_00646

458. PI 4,5-P2 phospholipase C (1-18:0, 2-18:2), nucleus
   1-phosphatidyl-1D-myo-inositol 4,5-bisphosphate (1-18:0, 2-18:2) + H2O → diglyceride (1-18:0, 2-18:2) + 1D-myo-inositol 1,4,5-trisphosphate + H+  (nucleus)
   Genes: RHTO_03876

459. phosphatidylinositol 4-kinase (1-18:0, 2-18:3), nucleus
   1-phosphatidyl-1D-myo-inositol (1-18:0, 2-18:3) + ATP → 1-phosphatidyl-1D-myo-inositol 4-phosphate (1-18:0, 2-18:3) + ADP + H+  (nucleus)
   Genes: RHTO_02780 or RHTO_03971

460. PI 4-P 5-kinase (1-18:0, 2-18:3), nucleus
   1-phosphatidyl-1D-myo-inositol 4-phosphate (1-18:0, 2-18:3) + ATP → 1-phosphatidyl-1D-myo-inositol 4,5-bisphosphate (1-18:0, 2-18:3) + ADP + H+  (nucleus)
   Genes: RHTO_00646

461. PI 4,5-P2 phospholipase C (1-18:0, 2-18:3), nucleus
   1-phosphatidyl-1D-myo-inositol 4,5-bisphosphate (1-18:0, 2-18:3) + H2O → diglyceride (1-18:0, 2-18:3) + 1D-myo-inositol 1,4,5-trisphosphate + H+  (nucleus)
   Genes: RHTO_03876

462. phosphatidylinositol 4-kinase (1-16:0, 2-16:1), nucleus
   ATP + 1-phosphatidyl-1D-myo-inositol (1-16:0, 2-16:1) → ADP + H+ + 1-phosphatidyl-1D-myo-inositol 4-phosphate (1-16:0, 2-16:1)  (nucleus)
   Genes: RHTO_02780 or RHTO_03971

463. PI 4-P 5-kinase (1-16:0, 2-16:1), nucleus
   ATP + 1-phosphatidyl-1D-myo-inositol 4-phosphate (1-16:0, 2-16:1) → ADP + H+ + 1-phosphatidyl-1D-myo-inositol 4,5-bisphosphate (1-16:0, 2-16:1)  (nucleus)
   Genes: RHTO_00646

464. PI 4,5-P2 phospholipase C (1-16:0, 2-16:1), nucleus
   H2O + 1-phosphatidyl-1D-myo-inositol 4,5-bisphosphate (1-16:0, 2-16:1) → 1D-myo-inositol 1,4,5-trisphosphate + H+ + diglyceride (1-16:0, 2-16:1)  (nucleus)
   Genes: RHTO_03876

465. phosphatidylinositol 4-kinase (1-18:0, 2-16:1), nucleus
   ATP + 1-phosphatidyl-1D-myo-inositol (1-18:0, 2-16:1) → ADP + H+ + 1-phosphatidyl-1D-myo-inositol 4-phosphate (1-18:0, 2-16:1)  (nucleus)
   Genes: RHTO_02780 or RHTO_03971

466. PI 4-P 5-kinase (1-18:0, 2-16:1), nucleus
   ATP + 1-phosphatidyl-1D-myo-inositol 4-phosphate (1-18:0, 2-16:1) → ADP + H+ + 1-phosphatidyl-1D-myo-inositol 4,5-bisphosphate (1-18:0, 2-16:1)  (nucleus)
   Genes: RHTO_00646

467. PI 4,5-P2 phospholipase C (1-18:0, 2-16:1), nucleus
   H2O + 1-phosphatidyl-1D-myo-inositol 4,5-bisphosphate (1-18:0, 2-16:1) → 1D-myo-inositol 1,4,5-trisphosphate + H+ + diglyceride (1-18:0, 2-16:1)  (nucleus)
   Genes: RHTO_03876

468. PI 3,5-P2 phosphatase (1-16:0, 2-18:1), cell envelope
   H2O + 1-phosphatidyl-1D-myo-inositol 3,5-bisphosphate (1-16:0, 2-18:1) → phosphate + 1-phosphatidyl-1D-myo-inositol 3-phosphate (1-16:0, 2-18:1)  (cell envelope)
   Genes: RHTO_02964

469. PI 3-P phosphatase (1-16:0, 2-18:1), cell envelope
   H2O + 1-phosphatidyl-1D-myo-inositol 3-phosphate (1-16:0, 2-18:1) → 1-phosphatidyl-1D-myo-inositol (1-16:0, 2-18:1) + phosphate  (cell envelope)
   Genes: RHTO_02964

470. phosphatidylinositol 4-kinase (1-16:0, 2-18:1), cell envelope
   ATP + 1-phosphatidyl-1D-myo-inositol (1-16:0, 2-18:1) → H+ + ADP + 1-phosphatidyl-1D-myo-inositol 4-phosphate (1-16:0, 2-18:1)  (cell envelope)
   Genes: RHTO_02338 or RHTO_02780 or RHTO_03971

471. PI 4-P 5-kinase (1-16:0, 2-18:1), cell envelope
   ATP + 1-phosphatidyl-1D-myo-inositol 4-phosphate (1-16:0, 2-18:1) → H+ + ADP + 1-phosphatidyl-1D-myo-inositol 4,5-bisphosphate (1-16:0, 2-18:1)  (cell envelope)
   Genes: RHTO_00646

472. PI 4,5-P2 phosphatase (1-16:0, 2-18:1), cell envelope
   1-phosphatidyl-1D-myo-inositol 4,5-bisphosphate (1-16:0, 2-18:1) + H2O → 1-phosphatidyl-1D-myo-inositol 4-phosphate (1-16:0, 2-18:1) + phosphate  (cell envelope)
   Genes: RHTO_02964

473. PI 4-P phosphatase (1-16:0, 2-18:1), cell envelope
   1-phosphatidyl-1D-myo-inositol 4-phosphate (1-16:0, 2-18:1) + H2O → 1-phosphatidyl-1D-myo-inositol (1-16:0, 2-18:1) + phosphate  (cell envelope)
   Genes: RHTO_02964

474. PI phospholipase B (1-16:0, 2-18:1), cell envelope
   1-phosphatidyl-1D-myo-inositol (1-16:0, 2-18:1) + H2O → H+ + oleate + 1-acylglycerophosphoinositol (16:0)  (cell envelope)
   Genes: RHTO_04785

475. LPI phospholipase B (16:0), cell envelope
   H2O + 1-acylglycerophosphoinositol (16:0) → H+ + palmitate + sn-glycero-3-phosphoinositol  (cell envelope)
   Genes: RHTO_04785

476. PI 3,5-P2 phosphatase (1-16:0, 2-18:2), cell envelope
   1-phosphatidyl-1D-myo-inositol 3,5-bisphosphate (1-16:0, 2-18:2) + H2O → 1-phosphatidyl-1D-myo-inositol 3-phosphate (1-16:0, 2-18:2) + phosphate  (cell envelope)
   Genes: RHTO_02964

477. PI 3-P phosphatase (1-16:0, 2-18:2), cell envelope
   1-phosphatidyl-1D-myo-inositol 3-phosphate (1-16:0, 2-18:2) + H2O → 1-phosphatidyl-1D-myo-inositol (1-16:0, 2-18:2) + phosphate  (cell envelope)
   Genes: RHTO_02964

478. phosphatidylinositol 4-kinase (1-16:0, 2-18:2), cell envelope
   1-phosphatidyl-1D-myo-inositol (1-16:0, 2-18:2) + ATP → 1-phosphatidyl-1D-myo-inositol 4-phosphate (1-16:0, 2-18:2) + H+ + ADP  (cell envelope)
   Genes: RHTO_02338 or RHTO_02780 or RHTO_03971

479. PI 4-P 5-kinase (1-16:0, 2-18:2), cell envelope
   1-phosphatidyl-1D-myo-inositol 4-phosphate (1-16:0, 2-18:2) + ATP → 1-phosphatidyl-1D-myo-inositol 4,5-bisphosphate (1-16:0, 2-18:2) + H+ + ADP  (cell envelope)
   Genes: RHTO_00646

480. PI 4,5-P2 phosphatase (1-16:0, 2-18:2), cell envelope
   1-phosphatidyl-1D-myo-inositol 4,5-bisphosphate (1-16:0, 2-18:2) + H2O → 1-phosphatidyl-1D-myo-inositol 4-phosphate (1-16:0, 2-18:2) + phosphate  (cell envelope)
   Genes: RHTO_02964

481. PI 4-P phosphatase (1-16:0, 2-18:2), cell envelope
   1-phosphatidyl-1D-myo-inositol 4-phosphate (1-16:0, 2-18:2) + H2O → 1-phosphatidyl-1D-myo-inositol (1-16:0, 2-18:2) + phosphate  (cell envelope)
   Genes: RHTO_02964

482. PI phospholipase B (1-16:0, 2-18:2), cell envelope
   1-phosphatidyl-1D-myo-inositol (1-16:0, 2-18:2) + H2O → H+ + linoleate + 1-acylglycerophosphoinositol (16:0)  (cell envelope)
   Genes: RHTO_04785

483. PI 3,5-P2 phosphatase (1-16:0, 2-18:3), cell envelope
   1-phosphatidyl-1D-myo-inositol 3,5-bisphosphate (1-16:0, 2-18:3) + H2O → 1-phosphatidyl-1D-myo-inositol 3-phosphate (1-16:0, 2-18:3) + phosphate  (cell envelope)
   Genes: RHTO_02964

484. PI 3-P phosphatase (1-16:0, 2-18:3), cell envelope
   1-phosphatidyl-1D-myo-inositol 3-phosphate (1-16:0, 2-18:3) + H2O → 1-phosphatidyl-1D-myo-inositol (1-16:0, 2-18:3) + phosphate  (cell envelope)
   Genes: RHTO_02964

485. phosphatidylinositol 4-kinase (1-16:0, 2-18:3), cell envelope
   1-phosphatidyl-1D-myo-inositol (1-16:0, 2-18:3) + ATP → 1-phosphatidyl-1D-myo-inositol 4-phosphate (1-16:0, 2-18:3) + H+ + ADP  (cell envelope)
   Genes: RHTO_02338 or RHTO_02780 or RHTO_03971

486. PI 4-P 5-kinase (1-16:0, 2-18:3), cell envelope
   1-phosphatidyl-1D-myo-inositol 4-phosphate (1-16:0, 2-18:3) + ATP → 1-phosphatidyl-1D-myo-inositol 4,5-bisphosphate (1-16:0, 2-18:3) + H+ + ADP  (cell envelope)
   Genes: RHTO_00646

487. PI 4,5-P2 phosphatase (1-16:0, 2-18:3), cell envelope
   1-phosphatidyl-1D-myo-inositol 4,5-bisphosphate (1-16:0, 2-18:3) + H2O → 1-phosphatidyl-1D-myo-inositol 4-phosphate (1-16:0, 2-18:3) + phosphate  (cell envelope)
   Genes: RHTO_02964

488. PI 4-P phosphatase (1-16:0, 2-18:3), cell envelope
   1-phosphatidyl-1D-myo-inositol 4-phosphate (1-16:0, 2-18:3) + H2O → 1-phosphatidyl-1D-myo-inositol (1-16:0, 2-18:3) + phosphate  (cell envelope)
   Genes: RHTO_02964

489. PI phospholipase B (1-16:0, 2-18:3), cell envelope
   1-phosphatidyl-1D-myo-inositol (1-16:0, 2-18:3) + H2O → H+ + linolenate + 1-acylglycerophosphoinositol (16:0)  (cell envelope)
   Genes: RHTO_04785

490. PI 3,5-P2 phosphatase (1-18:0, 2-18:1), cell envelope
   H2O + 1-phosphatidyl-1D-myo-inositol 3,5-bisphosphate (1-18:0, 2-18:1) → phosphate + 1-phosphatidyl-1D-myo-inositol 3-phosphate (1-18:0, 2-18:1)  (cell envelope)
   Genes: RHTO_02964

491. PI 3-P phosphatase (1-18:0, 2-18:1), cell envelope
   H2O + 1-phosphatidyl-1D-myo-inositol 3-phosphate (1-18:0, 2-18:1) → 1-phosphatidyl-1D-myo-inositol (1-18:0, 2-18:1) + phosphate  (cell envelope)
   Genes: RHTO_02964

492. phosphatidylinositol 4-kinase (1-18:0, 2-18:1), cell envelope
   ATP + 1-phosphatidyl-1D-myo-inositol (1-18:0, 2-18:1) → H+ + ADP + 1-phosphatidyl-1D-myo-inositol 4-phosphate (1-18:0, 2-18:1)  (cell envelope)
   Genes: RHTO_02338 or RHTO_02780 or RHTO_03971

493. PI 4-P 5-kinase (1-18:0, 2-18:1), cell envelope
   ATP + 1-phosphatidyl-1D-myo-inositol 4-phosphate (1-18:0, 2-18:1) → H+ + ADP + 1-phosphatidyl-1D-myo-inositol 4,5-bisphosphate (1-18:0, 2-18:1)  (cell envelope)
   Genes: RHTO_00646

494. PI 4,5-P2 phosphatase (1-18:0, 2-18:1), cell envelope
   1-phosphatidyl-1D-myo-inositol 4,5-bisphosphate (1-18:0, 2-18:1) + H2O → 1-phosphatidyl-1D-myo-inositol 4-phosphate (1-18:0, 2-18:1) + phosphate  (cell envelope)
   Genes: RHTO_02964

495. PI 4-P phosphatase (1-18:0, 2-18:1), cell envelope
   1-phosphatidyl-1D-myo-inositol 4-phosphate (1-18:0, 2-18:1) + H2O → 1-phosphatidyl-1D-myo-inositol (1-18:0, 2-18:1) + phosphate  (cell envelope)
   Genes: RHTO_02964

496. PI phospholipase B (1-18:0, 2-18:1), cell envelope
   1-phosphatidyl-1D-myo-inositol (1-18:0, 2-18:1) + H2O → H+ + oleate + 1-acylglycerophosphoinositol (18:0)  (cell envelope)
   Genes: RHTO_04785

497. LPI phospholipase B (18:0), cell envelope
   H2O + 1-acylglycerophosphoinositol (18:0) → H+ + stearate + sn-glycero-3-phosphoinositol  (cell envelope)
   Genes: RHTO_04785

498. PI 3,5-P2 phosphatase (1-18:0, 2-18:2), cell envelope
   1-phosphatidyl-1D-myo-inositol 3,5-bisphosphate (1-18:0, 2-18:2) + H2O → 1-phosphatidyl-1D-myo-inositol 3-phosphate (1-18:0, 2-18:2) + phosphate  (cell envelope)
   Genes: RHTO_02964

499. PI 3-P phosphatase (1-18:0, 2-18:2), cell envelope
   1-phosphatidyl-1D-myo-inositol 3-phosphate (1-18:0, 2-18:2) + H2O → 1-phosphatidyl-1D-myo-inositol (1-18:0, 2-18:2) + phosphate  (cell envelope)
   Genes: RHTO_02964

500. phosphatidylinositol 4-kinase (1-18:0, 2-18:2), cell envelope
   1-phosphatidyl-1D-myo-inositol (1-18:0, 2-18:2) + ATP → 1-phosphatidyl-1D-myo-inositol 4-phosphate (1-18:0, 2-18:2) + H+ + ADP  (cell envelope)
   Genes: RHTO_02338 or RHTO_02780 or RHTO_03971

501. PI 4-P 5-kinase (1-18:0, 2-18:2), cell envelope
   1-phosphatidyl-1D-myo-inositol 4-phosphate (1-18:0, 2-18:2) + ATP → 1-phosphatidyl-1D-myo-inositol 4,5-bisphosphate (1-18:0, 2-18:2) + H+ + ADP  (cell envelope)
   Genes: RHTO_00646

502. PI 4,5-P2 phosphatase (1-18:0, 2-18:2), cell envelope
   1-phosphatidyl-1D-myo-inositol 4,5-bisphosphate (1-18:0, 2-18:2) + H2O → 1-phosphatidyl-1D-myo-inositol 4-phosphate (1-18:0, 2-18:2) + phosphate  (cell envelope)
   Genes: RHTO_02964

503. PI 4-P phosphatase (1-18:0, 2-18:2), cell envelope
   1-phosphatidyl-1D-myo-inositol 4-phosphate (1-18:0, 2-18:2) + H2O → 1-phosphatidyl-1D-myo-inositol (1-18:0, 2-18:2) + phosphate  (cell envelope)
   Genes: RHTO_02964

504. PI phospholipase B (1-18:0, 2-18:2), cell envelope
   1-phosphatidyl-1D-myo-inositol (1-18:0, 2-18:2) + H2O → H+ + linoleate + 1-acylglycerophosphoinositol (18:0)  (cell envelope)
   Genes: RHTO_04785

505. PI 3,5-P2 phosphatase (1-18:0, 2-18:3), cell envelope
   1-phosphatidyl-1D-myo-inositol 3,5-bisphosphate (1-18:0, 2-18:3) + H2O → 1-phosphatidyl-1D-myo-inositol 3-phosphate (1-18:0, 2-18:3) + phosphate  (cell envelope)
   Genes: RHTO_02964

506. PI 3-P phosphatase (1-18:0, 2-18:3), cell envelope
   1-phosphatidyl-1D-myo-inositol 3-phosphate (1-18:0, 2-18:3) + H2O → 1-phosphatidyl-1D-myo-inositol (1-18:0, 2-18:3) + phosphate  (cell envelope)
   Genes: RHTO_02964

507. phosphatidylinositol 4-kinase (1-18:0, 2-18:3), cell envelope
   1-phosphatidyl-1D-myo-inositol (1-18:0, 2-18:3) + ATP → 1-phosphatidyl-1D-myo-inositol 4-phosphate (1-18:0, 2-18:3) + H+ + ADP  (cell envelope)
   Genes: RHTO_02338 or RHTO_02780 or RHTO_03971

508. PI 4-P 5-kinase (1-18:0, 2-18:3), cell envelope
   1-phosphatidyl-1D-myo-inositol 4-phosphate (1-18:0, 2-18:3) + ATP → 1-phosphatidyl-1D-myo-inositol 4,5-bisphosphate (1-18:0, 2-18:3) + H+ + ADP  (cell envelope)
   Genes: RHTO_00646

509. PI 4,5-P2 phosphatase (1-18:0, 2-18:3), cell envelope
   1-phosphatidyl-1D-myo-inositol 4,5-bisphosphate (1-18:0, 2-18:3) + H2O → 1-phosphatidyl-1D-myo-inositol 4-phosphate (1-18:0, 2-18:3) + phosphate  (cell envelope)
   Genes: RHTO_02964

510. PI 4-P phosphatase (1-18:0, 2-18:3), cell envelope
   1-phosphatidyl-1D-myo-inositol 4-phosphate (1-18:0, 2-18:3) + H2O → 1-phosphatidyl-1D-myo-inositol (1-18:0, 2-18:3) + phosphate  (cell envelope)
   Genes: RHTO_02964

511. PI phospholipase B (1-18:0, 2-18:3), cell envelope
   1-phosphatidyl-1D-myo-inositol (1-18:0, 2-18:3) + H2O → H+ + linolenate + 1-acylglycerophosphoinositol (18:0)  (cell envelope)
   Genes: RHTO_04785

512. PI 3,5-P2 phosphatase (1-16:0, 2-16:1), cell envelope
   H2O + 1-phosphatidyl-1D-myo-inositol 3,5-bisphosphate (1-16:0, 2-16:1) → phosphate + 1-phosphatidyl-1D-myo-inositol 3-phosphate (1-16:0, 2-16:1)  (cell envelope)
   Genes: RHTO_02964

513. PI 3-P phosphatase (1-16:0, 2-16:1), cell envelope
   H2O + 1-phosphatidyl-1D-myo-inositol 3-phosphate (1-16:0, 2-16:1) → phosphate + 1-phosphatidyl-1D-myo-inositol (1-16:0, 2-16:1)  (cell envelope)
   Genes: RHTO_02964

514. phosphatidylinositol 4-kinase (1-16:0, 2-16:1), cell envelope
   ATP + 1-phosphatidyl-1D-myo-inositol (1-16:0, 2-16:1) → H+ + ADP + 1-phosphatidyl-1D-myo-inositol 4-phosphate (1-16:0, 2-16:1)  (cell envelope)
   Genes: RHTO_02338 or RHTO_02780 or RHTO_03971

515. PI 4-P 5-kinase (1-16:0, 2-16:1), cell envelope
   ATP + 1-phosphatidyl-1D-myo-inositol 4-phosphate (1-16:0, 2-16:1) → H+ + ADP + 1-phosphatidyl-1D-myo-inositol 4,5-bisphosphate (1-16:0, 2-16:1)  (cell envelope)
   Genes: RHTO_00646

516. PI 4,5-P2 phosphatase (1-16:0, 2-16:1), cell envelope
   H2O + 1-phosphatidyl-1D-myo-inositol 4,5-bisphosphate (1-16:0, 2-16:1) → phosphate + 1-phosphatidyl-1D-myo-inositol 4-phosphate (1-16:0, 2-16:1)  (cell envelope)
   Genes: RHTO_02964

517. PI 4-P phosphatase (1-16:0, 2-16:1), cell envelope
   H2O + 1-phosphatidyl-1D-myo-inositol 4-phosphate (1-16:0, 2-16:1) → phosphate + 1-phosphatidyl-1D-myo-inositol (1-16:0, 2-16:1)  (cell envelope)
   Genes: RHTO_02964

518. PI phospholipase B (1-16:0, 2-16:1), cell envelope
   H2O + 1-phosphatidyl-1D-myo-inositol (1-16:0, 2-16:1) → H+ + palmitoleate + 1-acylglycerophosphoinositol (16:0)  (cell envelope)
   Genes: RHTO_04785

519. PI 3,5-P2 phosphatase (1-18:0, 2-16:1), cell envelope
   H2O + 1-phosphatidyl-1D-myo-inositol 3,5-bisphosphate (1-18:0, 2-16:1) → phosphate + 1-phosphatidyl-1D-myo-inositol 3-phosphate (1-18:0, 2-16:1)  (cell envelope)
   Genes: RHTO_02964

520. PI 3-P phosphatase (1-18:0, 2-16:1), cell envelope
   H2O + 1-phosphatidyl-1D-myo-inositol 3-phosphate (1-18:0, 2-16:1) → phosphate + 1-phosphatidyl-1D-myo-inositol (1-18:0, 2-16:1)  (cell envelope)
   Genes: RHTO_02964

521. phosphatidylinositol 4-kinase (1-18:0, 2-16:1), cell envelope
   ATP + 1-phosphatidyl-1D-myo-inositol (1-18:0, 2-16:1) → H+ + ADP + 1-phosphatidyl-1D-myo-inositol 4-phosphate (1-18:0, 2-16:1)  (cell envelope)
   Genes: RHTO_02338 or RHTO_02780 or RHTO_03971

522. PI 4-P 5-kinase (1-18:0, 2-16:1), cell envelope
   ATP + 1-phosphatidyl-1D-myo-inositol 4-phosphate (1-18:0, 2-16:1) → H+ + ADP + 1-phosphatidyl-1D-myo-inositol 4,5-bisphosphate (1-18:0, 2-16:1)  (cell envelope)
   Genes: RHTO_00646

523. PI 4,5-P2 phosphatase (1-18:0, 2-16:1), cell envelope
   H2O + 1-phosphatidyl-1D-myo-inositol 4,5-bisphosphate (1-18:0, 2-16:1) → phosphate + 1-phosphatidyl-1D-myo-inositol 4-phosphate (1-18:0, 2-16:1)  (cell envelope)
   Genes: RHTO_02964

524. PI 4-P phosphatase (1-18:0, 2-16:1), cell envelope
   H2O + 1-phosphatidyl-1D-myo-inositol 4-phosphate (1-18:0, 2-16:1) → phosphate + 1-phosphatidyl-1D-myo-inositol (1-18:0, 2-16:1)  (cell envelope)
   Genes: RHTO_02964

525. PI phospholipase B (1-18:0, 2-16:1), cell envelope
   H2O + 1-phosphatidyl-1D-myo-inositol (1-18:0, 2-16:1) → H+ + palmitoleate + 1-acylglycerophosphoinositol (18:0)  (cell envelope)
   Genes: RHTO_04785

526. PI 3-P phosphatase (1-16:0, 2-18:1), Golgi membrane
   H2O + 1-phosphatidyl-1D-myo-inositol 3-phosphate (1-16:0, 2-18:1) → phosphate + 1-phosphatidyl-1D-myo-inositol (1-16:0, 2-18:1)  (Golgi membrane)
   Genes: RHTO_02964

527. phosphatidylinositol 4-kinase (1-16:0, 2-18:1), Golgi membrane
   ATP + 1-phosphatidyl-1D-myo-inositol (1-16:0, 2-18:1) → H+ + ADP + 1-phosphatidyl-1D-myo-inositol 4-phosphate (1-16:0, 2-18:1)  (Golgi membrane)
   Genes: (RHTO_04987 and RHTO_02780) or RHTO_03971

528. PI 4-P phosphatase (1-16:0, 2-18:1), Golgi membrane
   H2O + 1-phosphatidyl-1D-myo-inositol 4-phosphate (1-16:0, 2-18:1) → phosphate + 1-phosphatidyl-1D-myo-inositol (1-16:0, 2-18:1)  (Golgi membrane)
   Genes: RHTO_03093 or RHTO_06596

529. PI 3-P phosphatase (1-16:0, 2-18:2), Golgi membrane
   1-phosphatidyl-1D-myo-inositol 3-phosphate (1-16:0, 2-18:2) + H2O → 1-phosphatidyl-1D-myo-inositol (1-16:0, 2-18:2) + phosphate  (Golgi membrane)
   Genes: RHTO_02964

530. phosphatidylinositol 4-kinase (1-16:0, 2-18:2), Golgi membrane
   1-phosphatidyl-1D-myo-inositol (1-16:0, 2-18:2) + ATP → 1-phosphatidyl-1D-myo-inositol 4-phosphate (1-16:0, 2-18:2) + H+ + ADP  (Golgi membrane)
   Genes: (RHTO_04987 and RHTO_02780) or RHTO_03971

531. PI 4-P phosphatase (1-16:0, 2-18:2), Golgi membrane
   1-phosphatidyl-1D-myo-inositol 4-phosphate (1-16:0, 2-18:2) + H2O → 1-phosphatidyl-1D-myo-inositol (1-16:0, 2-18:2) + phosphate  (Golgi membrane)
   Genes: RHTO_03093 or RHTO_06596

532. PI 3-P phosphatase (1-16:0, 2-18:3), Golgi membrane
   1-phosphatidyl-1D-myo-inositol 3-phosphate (1-16:0, 2-18:3) + H2O → 1-phosphatidyl-1D-myo-inositol (1-16:0, 2-18:3) + phosphate  (Golgi membrane)
   Genes: RHTO_02964

533. phosphatidylinositol 4-kinase (1-16:0, 2-18:3), Golgi membrane
   1-phosphatidyl-1D-myo-inositol (1-16:0, 2-18:3) + ATP → 1-phosphatidyl-1D-myo-inositol 4-phosphate (1-16:0, 2-18:3) + H+ + ADP  (Golgi membrane)
   Genes: (RHTO_04987 and RHTO_02780) or RHTO_03971

534. PI 4-P phosphatase (1-16:0, 2-18:3), Golgi membrane
   1-phosphatidyl-1D-myo-inositol 4-phosphate (1-16:0, 2-18:3) + H2O → 1-phosphatidyl-1D-myo-inositol (1-16:0, 2-18:3) + phosphate  (Golgi membrane)
   Genes: RHTO_03093 or RHTO_06596

535. PI 3-P phosphatase (1-18:0, 2-18:1), Golgi membrane
   H2O + 1-phosphatidyl-1D-myo-inositol 3-phosphate (1-18:0, 2-18:1) → phosphate + 1-phosphatidyl-1D-myo-inositol (1-18:0, 2-18:1)  (Golgi membrane)
   Genes: RHTO_02964

536. phosphatidylinositol 4-kinase (1-18:0, 2-18:1), Golgi membrane
   ATP + 1-phosphatidyl-1D-myo-inositol (1-18:0, 2-18:1) → H+ + ADP + 1-phosphatidyl-1D-myo-inositol 4-phosphate (1-18:0, 2-18:1)  (Golgi membrane)
   Genes: (RHTO_04987 and RHTO_02780) or RHTO_03971

537. PI 4-P phosphatase (1-18:0, 2-18:1), Golgi membrane
   H2O + 1-phosphatidyl-1D-myo-inositol 4-phosphate (1-18:0, 2-18:1) → phosphate + 1-phosphatidyl-1D-myo-inositol (1-18:0, 2-18:1)  (Golgi membrane)
   Genes: RHTO_03093 or RHTO_06596

538. PI 3-P phosphatase (1-18:0, 2-18:2), Golgi membrane
   1-phosphatidyl-1D-myo-inositol 3-phosphate (1-18:0, 2-18:2) + H2O → 1-phosphatidyl-1D-myo-inositol (1-18:0, 2-18:2) + phosphate  (Golgi membrane)
   Genes: RHTO_02964

539. phosphatidylinositol 4-kinase (1-18:0, 2-18:2), Golgi membrane
   1-phosphatidyl-1D-myo-inositol (1-18:0, 2-18:2) + ATP → 1-phosphatidyl-1D-myo-inositol 4-phosphate (1-18:0, 2-18:2) + H+ + ADP  (Golgi membrane)
   Genes: (RHTO_04987 and RHTO_02780) or RHTO_03971

540. PI 4-P phosphatase (1-18:0, 2-18:2), Golgi membrane
   1-phosphatidyl-1D-myo-inositol 4-phosphate (1-18:0, 2-18:2) + H2O → 1-phosphatidyl-1D-myo-inositol (1-18:0, 2-18:2) + phosphate  (Golgi membrane)
   Genes: RHTO_03093 or RHTO_06596

541. PI 3-P phosphatase (1-18:0, 2-18:3), Golgi membrane
   1-phosphatidyl-1D-myo-inositol 3-phosphate (1-18:0, 2-18:3) + H2O → 1-phosphatidyl-1D-myo-inositol (1-18:0, 2-18:3) + phosphate  (Golgi membrane)
   Genes: RHTO_02964

542. phosphatidylinositol 4-kinase (1-18:0, 2-18:3), Golgi membrane
   1-phosphatidyl-1D-myo-inositol (1-18:0, 2-18:3) + ATP → 1-phosphatidyl-1D-myo-inositol 4-phosphate (1-18:0, 2-18:3) + H+ + ADP  (Golgi membrane)
   Genes: (RHTO_04987 and RHTO_02780) or RHTO_03971

543. PI 4-P phosphatase (1-18:0, 2-18:3), Golgi membrane
   1-phosphatidyl-1D-myo-inositol 4-phosphate (1-18:0, 2-18:3) + H2O → 1-phosphatidyl-1D-myo-inositol (1-18:0, 2-18:3) + phosphate  (Golgi membrane)
   Genes: RHTO_03093 or RHTO_06596

544. PI 3-P phosphatase (1-16:0, 2-16:1), Golgi membrane
   H2O + 1-phosphatidyl-1D-myo-inositol 3-phosphate (1-16:0, 2-16:1) → phosphate + 1-phosphatidyl-1D-myo-inositol (1-16:0, 2-16:1)  (Golgi membrane)
   Genes: RHTO_02964

545. phosphatidylinositol 4-kinase (1-16:0, 2-16:1), Golgi membrane
   ATP + 1-phosphatidyl-1D-myo-inositol (1-16:0, 2-16:1) → H+ + ADP + 1-phosphatidyl-1D-myo-inositol 4-phosphate (1-16:0, 2-16:1)  (Golgi membrane)
   Genes: (RHTO_04987 and RHTO_02780) or RHTO_03971

546. PI 4-P phosphatase (1-16:0, 2-16:1), Golgi membrane
   H2O + 1-phosphatidyl-1D-myo-inositol 4-phosphate (1-16:0, 2-16:1) → phosphate + 1-phosphatidyl-1D-myo-inositol (1-16:0, 2-16:1)  (Golgi membrane)
   Genes: RHTO_03093 or RHTO_06596